2775506928_genes (wtscott31/megasphaera-mjr8396c-gem): NAD de novo biosynthesis III
Organism: an organism or community that the file does not name
6 reactions and 3 genes.

1. ATP:nicotinamide-nucleotide adenylyltransferase, EC 2.7.7.18
   ATP + Nicotinamide ribonucleotide ⇌ PPi + NAD  (cytosol)

2. glycerone phosphate:iminosuccinate alkyltransferase (cyclizing), EC 2.5.1.72
   Iminoaspartate + Glycerone-phosphate → 2 H2O + Phosphate + Quinolinate  (cytosol)
   Genes: 2776381623

3. Nicotinate-nucleotide:pyrophosphate phosphoribosyltransferase (carboxylating), EC 2.4.2.19
   H+ + PRPP + Quinolinate → PPi + CO2 + Nicotinate ribonucleotide  (cytosol)
   Genes: 2776381625

4. ATP:nicotinamide-nucleotide adenylyltransferase, EC 2.7.7.18
   ATP + Nicotinate ribonucleotide ⇌ PPi + Deamido-NAD  (cytosol)

5. deamido-NAD+:ammonia ligase (AMP-forming), EC 6.3.5.1
   NH3 + ATP + Deamido-NAD → PPi + 2 H+ + NAD + AMP  (cytosol)
   Genes: 2776381663

6. Deamido-NAD+:L-glutamine amido-ligase (AMP-forming), EC 6.3.5.1
   H2O + ATP + L-Glutamine + Deamido-NAD → PPi + 2 H+ + NAD + AMP + L-Glutamate  (cytosol)
   Genes: 2776381663